De Novo Triacylglycerol Biosynthesis TG(22:0/18:1(9Z)/18:1(11Z)) (PW171223)

Organism: Rattus norvegicus
Category: Metabolic
Propagated by homology from PW020577

Description
A triglyceride (TG, triacylglycerol, TAG, or triacylglyceride) is an ester derived from glycerol and three fatty acids. Triglycerides are the main constituents of body fat in humans and other animals, as well as vegetable fat. They are also present in the blood to enable the bidirectional transference of adipose fat and blood glucose from the liver, and are a major component of human skin oils. (Wikipedia) De novo biosynthesis of triglycerides is also known as the phosphatidic acid pathway, and it is mainly associated with the liver and adipose tissue. All membrane-localized enzymes are coloured dark green in the image. First, dihydroxyacetone phosphate (or glycerone phosphate) from glycolysis is used by the cytosolic enzyme glycerol-3-phosphate dehydrogenase [NAD(+)] to synthesize sn-glycerol 3-phosphate. Second, the mitochondrial outer membrane enzyme glycerol-3-phosphate acyltransferase esterifies an acyl-group to the sn-1 position of sn-glycerol 3-phosphate to form 1-acyl-sn-glycerol 3-phosphate (lysophosphatidic acid or LPA). The next three steps are localized to the endoplasmic reticulum membrane. The enzyme 1-acyl-sn-glycerol-3-phosphate acyltransferase converts LPA into phosphatidic acid (1,2-diacyl-sn-glycerol 3-phosphate) by esterifying an acyl-group to the sn-2 position of the glycerol backbone. Next, magnesium-dependent phosphatidate phosphatase catalyzes the conversion of phosphatidic acid into diacylglycerol. Last, the enzyme diacylglycerol O-acyltransferase synthesizes triacylglycerol from diacylglycerol and a fatty acyl-CoA.

Proteins
Glycerol-3-phosphate dehydrogenase [NAD(+)], cytoplasmic (Gpd1, Q5I0F4)

Metabolites
cis-Vaccenoyl-CoA; Coenzyme A; DG(22:0/18:1(9Z)/0:0); Dihydroxyacetone phosphate; Docosanoyl-CoA; Glycerol 3-phosphate; Hydrogen Ion; LysoPA(22:0/0:0); NAD; NADH; Oleoyl-CoA; PA(22:0/18:1(9Z)); Phosphate; TG(22:0/18:1(9Z)/18:1(11Z)); Water

Reactions among these elements
1. Dihydroxyacetone phosphate + NADH => Glycerol 3-phosphate + NAD; catalysed by Glycerol-3-phosphate dehydrogenase [NAD(+)], cytoplasmic
2. Docosanoyl-CoA + Glycerol 3-phosphate => Coenzyme A + LysoPA(22:0/0:0); catalysed by Glycerol-3-phosphate acyltransferase (Gpat2)
3. LysoPA(22:0/0:0) + Oleoyl-CoA => Coenzyme A + PA(22:0/18:1(9Z)); catalysed by 1-Acyl-sn-glycerol-3-phosphate acyltransferase
4. PA(22:0/18:1(9Z)) + Water => DG(22:0/18:1(9Z)/0:0) + Phosphate; catalysed by Phosphatidate phosphatase
5. DG(22:0/18:1(9Z)/0:0) + cis-Vaccenoyl-CoA => TG(22:0/18:1(9Z)/18:1(11Z)) + Coenzyme A; catalysed by Diacylglycerol O-acyltransferase